Zeatin biosynthesis in Helicobacter pylori HP250BSi
Subsystem of AGORA2 Helicobacter pylori HP250BSi, a genome-scale metabolic model of Helicobacter pylori HP250BSi, version 2.01. It holds 3 reactions and 3 genes.
Reactions are grouped by the subsystem they have in other AGORA2 strains.

- ATP + Dimethylallyl diphosphate + H+ ⇌ Isopentenyladenosine-5-triphosphate + Diphosphate in the cytoplasm. 2-Isopentenyl-diphosphate:ATP delta2-isopentenyltransferase, encoded by HMPREF1447_RS00635 or WP_001949396.1.
- O-Acetyl-L-serine + trans-Zeatin ⇌ Acetate + H+ + Lupinate in the cytoplasm. O-Acetyl-L-serine acetate-lyase (adding N6-substituted adenine), encoded by WP_001949726.1.
- ADP + Dimethylallyl diphosphate + H+ ⇌ Isopnetenyladenosine-5-diphosphate + Diphosphate in the cytoplasm. 2-Isopentenyl-diphosphate:ADP delta2-isopentenyltransferase, encoded by HMPREF1447_RS00635 or WP_001949396.1.